De Novo Triacylglycerol Biosynthesis TG(22:0/a-25:0/17:0) (SMP0036456, PW037358)

Organism: Homo sapiens
Category: Metabolite Pathway / Metabolic

Description
A triglyceride (TG, triacylglycerol, TAG, or triacylglyceride) is an ester derived from glycerol and three fatty acids. Triglycerides are the main constituents of body fat in humans and other animals, as well as vegetable fat. They are also present in the blood to enable the bidirectional transference of adipose fat and blood glucose from the liver, and are a major component of human skin oils. (Wikipedia) De novo biosynthesis of triglycerides is also known as the phosphatidic acid pathway, and it is mainly associated with the liver and adipose tissue. All membrane-localized enzymes are coloured dark green in the image. First, dihydroxyacetone phosphate (or glycerone phosphate) from glycolysis is used by the cytosolic enzyme glycerol-3-phosphate dehydrogenase [NAD(+)] to synthesize sn-glycerol 3-phosphate. Second, the mitochondrial outer membrane enzyme glycerol-3-phosphate acyltransferase esterifies an acyl-group to the sn-1 position of sn-glycerol 3-phosphate to form 1-acyl-sn-glycerol 3-phosphate (lysophosphatidic acid or LPA). The next three steps are localized to the endoplasmic reticulum membrane. The enzyme 1-acyl-sn-glycerol-3-phosphate acyltransferase converts LPA into phosphatidic acid (1,2-diacyl-sn-glycerol 3-phosphate) by esterifying an acyl-group to the sn-2 position of the glycerol backbone. Next, magnesium-dependent phosphatidate phosphatase catalyzes the conversion of phosphatidic acid into diacylglycerol. Last, the enzyme diacylglycerol O-acyltransferase synthesizes triacylglycerol from diacylglycerol and a fatty acyl-CoA.

Proteins
Glycerol-3-phosphate acyltransferase 1, mitochondrial (GPAM, Q9HCL2); Glycerol-3-phosphate dehydrogenase [NAD(+)], cytoplasmic (GPD1, P21695); 1-acyl-sn-glycerol-3-phosphate acyltransferase alpha (AGPAT1, Q99943); Diacylglycerol O-acyltransferase 1 (DGAT1, O75907); Phosphatidate phosphatase LPIN1 (LPIN1, Q14693)

Metabolites
Anteisopentacosanoyl-CoA; Coenzyme A; DG(22:0/a-25:0/0:0); Dihydroxyacetone phosphate; Docosanoyl-CoA; Glycerol 3-phosphate; Heptadecanoyl-CoA; Hydrogen Ion; LPA(22:0/0:0); NAD; NADH; PA(22:0/a-25:0); Phosphate; TG(22:0/a-25:0/17:0); Water

Reactions and transport
1. NADH + Dihydroxyacetone phosphate + Hydrogen Ion => NAD + Glycerol 3-phosphate; enzyme: Glycerol-3-phosphate dehydrogenase [NAD(+)], cytoplasmic (GPD1)
2. Docosanoyl-CoA + Glycerol 3-phosphate => Coenzyme A + LPA(22:0/0:0); enzyme: Glycerol-3-phosphate acyltransferase 1, mitochondrial (GPAM)
3. Anteisopentacosanoyl-CoA + LPA(22:0/0:0) => Coenzyme A + PA(22:0/a-25:0); enzyme: 1-acyl-sn-glycerol-3-phosphate acyltransferase alpha (AGPAT1)
4. Water + PA(22:0/a-25:0) => DG(22:0/a-25:0/0:0) + Phosphate; enzyme: Phosphatidate phosphatase LPIN1 (LPIN1)
5. DG(22:0/a-25:0/0:0) + Heptadecanoyl-CoA => Coenzyme A + TG(22:0/a-25:0/17:0); enzyme: Diacylglycerol O-acyltransferase 1 (DGAT1)

Linked pathways
Glycolysis via Dihydroxyacetone phosphate

References
PMID 18238778, PMID 21873652, PMID 16214399, PMID 8944226, PMID 24549054, PMID 7772607, PMID 14702039, PMID 17974005